Phospholipid Biosynthesis in an organism or community that the file does not name
Subsystem of BbovisT2Bo (maureencarey/paradigm), a genome-scale metabolic model of an organism or community that the file does not name. It holds 12 reactions and 12 genes.
The model file names no subsystems; reactions are grouped by the subsystem or pathway that their identifiers have in BiGG, VMH, KEGG or MetaCyc, so a group may be only a fragment of its pathway.

reaction | equation | compartment | EC | gene rule | PMID
1 phosphatidylinositol 3 5 bisphosphate 5 phosphatase  yeast specific | H2O + 0.01 1 Phosphatidyl D myo inositol 3 5 bisphosphate yeast specific -> Phosphate + 0.01 Phosphatidyl 1D myo 3 inositol yeast specific | cytoplasm | - | BBOV_IV008690-t26_1-p1 or BBOV_IV011570-t26_1-p1 | -
1 phosphatidylinositol 3 kinase  yeast specific | ATP + 0.01 Phosphatidyl 1D myo inositol yeast specific -> ADP + H+ + 0.01 Phosphatidyl 1D myo 3 inositol yeast specific | cytoplasm | - | BBOV_I002970-t26_1-p1 or BBOV_III011480-t26_1-p1 | -
Glycerol 3 phosphate acyltransferase  glycerol 3 phosphate   yeast specific | 0.02 Decanoyl-CoA (n-C10:0CoA) + 0.06 Dodecanoyl-CoA (n-C12:0CoA) + Glycerol 3-phosphate + 0.17 Hexadecenoyl-CoA (n-C16:1CoA) + 0.09 Octadecynoyl CoA n C182CoA + 0.24 Octadecenoyl-CoA (n-C18:1CoA) + 0.27 Palmitoyl-CoA (n-C16:0CoA) + 0.05 Stearoyl-CoA (n-C18:0CoA) + 0.1 Tetradecanoyl-CoA (n-C14:0CoA) -> 0.01 1 Acyl sn glycerol 3 phosphate + CoA | cytoplasm | - | BBOV_IV005200-t26_1-p1 | -
CDP Diacylglycerol synthetase  yeast specific | CTP + H+ + 0.01 Phosphatidate yeast specific -> 0.01 CDPdiacylglycerol yeast specific + Diphosphate | cytoplasm | - | BBOV_II005070-t26_1-p1 | -
CDP diacylglycerol  serine O phosphatidyltransferae  yeast specific  mitochondrial | 0.01 CDPdiacylglycerol yeast specific [cytoplasm] + Glycerol 3-phosphate [cytoplasm] -> CMP [cytoplasm] + H+ [cytoplasm] + 0.01 Phosphatidylglycerophosphate yeast specific [mitochondrion] | several | - | BBOV_IV011790-t26_1-p1 | -
Glycerol 3 phosphate acyltransferase  glycerone phosphate   yeast specific | 0.02 Decanoyl-CoA (n-C10:0CoA) + 0.06 Dodecanoyl-CoA (n-C12:0CoA) + Dihydroxyacetone phosphate + 0.17 Hexadecenoyl-CoA (n-C16:1CoA) + 0.09 Octadecynoyl CoA n C182CoA + 0.24 Octadecenoyl-CoA (n-C18:1CoA) + 0.27 Palmitoyl-CoA (n-C16:0CoA) + 0.05 Stearoyl-CoA (n-C18:0CoA) + 0.1 Tetradecanoyl-CoA (n-C14:0CoA) -> 0.01 1 Acyl glycerone 3 phosphate yeast specific + CoA | cytoplasm | - | BBOV_IV005200-t26_1-p1 | -
Phosphatidylinositol 4 kinase  yeast specific | ATP + 0.01 Phosphatidyl 1D myo inositol yeast specific -> ADP + H+ + 0.01 Phosphatidyl 1D myo 4 inositol yeast specific | cytoplasm | - | BBOV_IV009520-t26_1-p1 | -
Phosphatidylinositol 4 phosphate 5 kinase  yeast specfic | ATP + 0.01 Phosphatidyl 1D myo 4 inositol yeast specific -> ADP + H+ + 0.01 1 Phosphatidyl D myo inositol 4 5 bisphosphate yeast specific | cytoplasm | - | BBOV_II007470-t26_1-p1 | -
1 phosphatidylinositol 4 5 bisphosphate 5 phosphatase  yeast specific | H2O + 0.01 1 Phosphatidyl D myo inositol 4 5 bisphosphate yeast specific -> Phosphate + 0.01 Phosphatidyl 1D myo 4 inositol yeast specific | cytoplasm | - | BBOV_IV011560-t26_1-p1 or BBOV_IV011570-t26_1-p1 | -
1 phosphatidylinositol 4 5 bisphosphate phosphodiesterase  yeast specific | H2O + 0.01 1 Phosphatidyl D myo inositol 4 5 bisphosphate yeast specific -> 0.01 1 2 Diacylglycerol yeast specific + H+ + 1D myo Inositol 1 4 5 trisphosphate | cytoplasm | - | BBOV_IV011070-t26_1-p1 | -
Diacylglycerol cholinephosphotransferase  yeast specific | 0.01 1 2 Diacylglycerol yeast specific + CDPcholine -> CMP + H+ + 0.01 Phosphatidylcholine yeast specific | cytoplasm | - | BBOV_IV011360-t26_1-p1 | -
Ethanolaminephosphotransferase  yeast specific | 0.01 1 2 Diacylglycerol yeast specific + CDPethanolamine -> CMP + H+ + 0.01 Phosphatidylethanolamine yeast specific | cytoplasm | - | BBOV_IV011360-t26_1-p1 | -

Genes: BBOV_IV008690-t26_1-p1, BBOV_IV011570-t26_1-p1, BBOV_I002970-t26_1-p1, BBOV_III011480-t26_1-p1, BBOV_IV011360-t26_1-p1, BBOV_IV011560-t26_1-p1, BBOV_IV005200-t26_1-p1, BBOV_IV011070-t26_1-p1, BBOV_II005070-t26_1-p1, BBOV_II007470-t26_1-p1, BBOV_IV009520-t26_1-p1, BBOV_IV011790-t26_1-p1